One subsystem of Model Exported from COBRA Toolbox (emilpaulitz/PCM), a genome-scale metabolic model of an organism or community that the file does not name: 12 reactions and 6 genes.

1. L-glutamine amidohydrolase, EC 1.4.7.1, 2.6.1.85, 6.3.4.2, 6.3.5.5
   H2O, water + Glutamine + 2.94863 prot_G00532 => Glutamate + Ammonia  (chloroplast)
   Genes: ATTanz_1_2G28430

2. L-ornithine:2-oxo-acid aminotransferase (reversible), EC 2.6.1.13
   Glutamate + L-glutamic + 0.447034 prot_standard => alpha-Ketoglutarate, 2-Oxoglutarate + L-Ornithine + H+, proton  (chloroplast)
   Note: Evidence and GPR from Uniprot or BRENDA

3. L-ornithine:2-oxo-acid aminotransferase, EC 2.6.1.13
   alpha-Ketoglutarate, 2-Oxoglutarate + L-Ornithine + H+, proton + 0.447034 prot_standard => Glutamate + L-glutamic  (chloroplast)
   Note: Evidence and GPR from Uniprot or BRENDA

4. (spontaneous)
   L-glutamic => H2O, water + H+, proton + (S)-1-pyrroline-5-carboxylate  (chloroplast)

5. L-glutamine amidohydrolase, EC 1.4.7.1, 2.6.1.85, 6.3.4.2, 6.3.5.5
   H2O, water + Glutamine + 5.082 prot_G00490 => Glutamate + Ammonia  (chloroplast)
   Genes: ATTanz_1_2G40430

6. L-glutamine amidohydrolase, EC 1.4.7.1, 2.6.1.85, 6.3.4.2, 6.3.5.5
   H2O, water + Glutamine + 5.05549 prot_G01377 => Glutamate + Ammonia  (chloroplast)
   Genes: ATTanz_1_5G13010

7. L-glutamine amidohydrolase, EC 1.4.7.1, 2.6.1.85, 6.3.4.2, 6.3.5.5
   H2O, water + Glutamine + 6.92431 prot_G01262 => Glutamate + Ammonia  (chloroplast)
   Genes: ATTanz_1_5G53180

8. L-arginine amidinohydrolase, EC 3.5.3.1
   H2O, water + L-Arginine + 0.00931979 prot_Q9ZPF5 => L-Ornithine + Urea  (chloroplast)
   Genes: At4g08870
   Note: Imported from aragem model, gpr from Uniprot

9. L-arginine amidinohydrolase (reversible), EC 3.5.3.1
   L-Ornithine + Urea + 0.00931979 prot_Q9ZPF5 => H2O, water + L-Arginine  (chloroplast)
   Genes: At4g08870
   Note: Imported from aragem model, gpr from Uniprot

10. (spontaneous) (reversible)
   H2O, water + H+, proton + (S)-1-pyrroline-5-carboxylate => L-glutamic  (chloroplast)

11. Carbamoyl-phosphate:L-ornithine carbamoyltransferase, EC 2.1.3.3
   L-Ornithine + Carbamoyl phosphate + 0.0126737 prot_G00050 => Orthophosphate + L-Citrulline  (chloroplast)
   Genes: ATTanz_1_1G67150

12. Carbamoyl-phosphate:L-ornithine carbamoyltransferase (reversible), EC 2.1.3.3
   Orthophosphate + L-Citrulline + 0.105614 prot_G00050 => L-Ornithine + Carbamoyl phosphate  (chloroplast)
   Genes: ATTanz_1_1G67150

Genes: ATTanz_1_2G28430, ATTanz_1_2G40430, ATTanz_1_5G13010, ATTanz_1_5G53180, At4g08870, ATTanz_1_1G67150

Subsystem: MetaCyc:L-citrulline biosynthesis